One subsystem of EMBL GEMs Marmoricola scoriae DSM 22127, a genome-scale metabolic model of Marmoricola scoriae DSM 22127: 11 reactions and 5 genes.
The model file names no subsystems; reactions are grouped by the subsystem or pathway that their identifiers have in BiGG, VMH, KEGG or MetaCyc, so a group may be only a fragment of its pathway.

1. Palmitoyl CoA desaturase  n C160CoA   n C161CoA, EC 1.14.19.1
   H+ + NADPH + O2 + Palmitoyl-CoA (n-C16:0CoA) -> 2 H2O + Hexadecenoyl-CoA (n-C16:1CoA) + NADP+  (cytosol)
   Genes: WP_091726021.1

2. FAO10
   ATP + 9 CoA + 7 FAD + 8 H2O + 8 NAD+ + Octadecenoate (n-C18:1) -> 9 Acetyl-CoA + AMP + 7 FADH2 + 8 H+ + 8 NADH + Diphosphate  (cytosol)
   Genes: WP_091731265.1 and WP_091731268.1 and WP_091732698.1 and WP_091732733.1

3. FAO11
   ATP + 8 CoA + 6 FAD + 7 H2O + Hexadecenoate (n-C16:1) + 7 NAD+ -> 8 Acetyl-CoA + AMP + 6 FADH2 + 7 H+ + 7 NADH + Diphosphate  (cytosol)
   Genes: WP_091731265.1 and WP_091731268.1 and WP_091732698.1 and WP_091732733.1

4. Fatty acid synthase  n C120, EC 2.3.1.85
   Decanoate (n-C10:0) + 3 H+ + Malonyl-CoA + 2 NADPH -> CO2 + CoA + Dodecanoate (n-C12:0) + H2O + 2 NADP+  (cytosol)

5. Fatty acid synthase  n C140, EC 2.3.1.85
   Dodecanoate (n-C12:0) + 3 H+ + Malonyl-CoA + 2 NADPH -> CO2 + CoA + H2O + 2 NADP+ + Tetradecanoate (n-C14:0)  (cytosol)

6. Fatty acid oxidation (tetradecanoate)
   ATP + 7 CoA + 6 FAD + 6 H2O + 6 NAD+ + Tetradecanoate (n-C14:0) -> 7 Acetyl-CoA + AMP + 6 FADH2 + 6 H+ + 6 NADH + Diphosphate  (cytosol)
   Genes: WP_091731265.1 and WP_091731268.1 and WP_091732698.1 and WP_091732733.1

7. PLIPA1E160, EC 3.1.1.32
   H2O + Phosphatidylethanolamine (dihexadecanoyl, n-C16:0) -> 2-Acyl-sn-glycero-3-phosphoethanolamine (n-C16:0) + H+ + Hexadecanoate (n-C16:0)  (cytosol)

8. Fatty acid oxidation (n-C16:0)
   ATP + 8 CoA + 7 FAD + 7 H2O + Hexadecanoate (n-C16:0) + 7 NAD+ -> 8 Acetyl-CoA + AMP + 7 FADH2 + 7 H+ + 7 NADH + Diphosphate  (cytosol)
   Genes: WP_091731265.1 and WP_091731268.1 and WP_091732698.1 and WP_091732733.1

9. PLIPA1E180, EC 3.1.1.32
   H2O + Phosphatidylethanolamine (dioctadecanoyl, n-C18:0) -> 2-Acyl-sn-glycero-3-phosphoethanolamine (n-C18:0) + H+ + Octadecanoate (n-C18:0)  (cytosol)

10. Fatty acid oxidation (octadecanoate)
   ATP + 9 CoA + 8 FAD + 8 H2O + 8 NAD+ + Octadecanoate (n-C18:0) -> 9 Acetyl-CoA + AMP + 8 FADH2 + 8 H+ + 8 NADH + Diphosphate  (cytosol)
   Genes: WP_091731265.1 and WP_091731268.1 and WP_091732698.1 and WP_091732733.1

11. FAS200
   3 H+ + Malonyl-CoA + 2 NADPH + Octadecanoate (n-C18:0) -> CO2 + CoA + H2O + 2 NADP+ + Arachidic acid  (cytosol)

Genes: WP_091726021.1, WP_091731265.1, WP_091731268.1, WP_091732698.1, WP_091732733.1

Subsystem: Fatty Acid Metabolism